Lactobacillus rhamnosus strain WQ2 (Tjmoutinho/Lactobacillus): genome-scale metabolic model of Lacticaseibacillus rhamnosus
File 47715.249.xml in the GitHub repository Tjmoutinho/Lactobacillus.

The model has 1118 reactions, 1170 metabolites and 625 genes. Metabolites by compartment: cytosol 1067, extracellular 103.
The model file names no subsystems; reactions are grouped by the subsystem or pathway that their identifiers have in BiGG, VMH, KEGG or MetaCyc, so a group may be only a fragment of its pathway.

Subsystems (reactions, genes):
- Reactions with no subsystem: 300, 225
- Transport: 108, 107
- Exchange and demand reactions: 104, 0
- Purine metabolism: 52, 42
- Pyrimidine metabolism: 45, 37
- Glycolysis / Gluconeogenesis: 23, 35
- Glycine, serine and threonine metabolism: 20, 22
- Pentose phosphate pathway: 19, 29
- Galactose metabolism: 17, 31
- Histidine metabolism: 15, 18
- Amino sugar and nucleotide sugar metabolism: 15, 18
- Pentose and glucuronate interconversions: 14, 17
- Porphyrin and chlorophyll metabolism: 14, 3
- Starch and sucrose metabolism: 12, 13
- Arginine and proline metabolism: 12, 10
- Alanine, aspartate and glutamate metabolism: 12, 13
- Fatty acid biosynthesis: 12, 5
- One carbon pool by folate: 11, 7
- Pantothenate and CoA biosynthesis: 10, 6
- Glycerophospholipid metabolism: 10, 9
- Pyruvate metabolism: 10, 20
- Fructose and mannose metabolism: 10, 17
- Nicotinate and nicotinamide metabolism: 10, 9
- Terpenoid backbone biosynthesis: 9, 11
- Cysteine and methionine metabolism: 9, 12
- Streptomycin biosynthesis: 8, 13
- Lysine biosynthesis: 8, 6
- Propanoate metabolism: 8, 11
- Glyoxylate and dicarboxylate metabolism: 8, 8
- Peptidoglycan biosynthesis: 7, 5
- Thiamine metabolism: 7, 8
- Phenylalanine, tyrosine and tryptophan biosynthesis: 7, 9
- Naphthalene degradation: 7, 3
- Ubiquinone and other terpenoid-quinone biosynthesis: 7, 6
- Primary bile acid biosynthesis: 6, 2
- Vitamin B6 metabolism: 6, 4
- Fatty acid elongation: 6, 1
- Inositol phosphate metabolism: 6, 7
- Anthocyanin biosynthesis: 6, 1
- Glutathione metabolism: 5, 6
- Sphingolipid metabolism: 4, 3
- Atrazine degradation: 4, 2
- Retinol metabolism: 4, 3
- Carbon fixation in photosynthetic organisms: 4, 6
- Valine, leucine and isoleucine degradation: 4, 2
- Folate biosynthesis: 4, 2
- Tryptophan metabolism: 4, 3
- Methane metabolism: 3, 6
- Phenylalanine metabolism: 3, 6
- Citrate cycle (TCA cycle): 3, 2
- Glycerolipid metabolism: 3, 5
- Ascorbate and aldarate metabolism: 3, 4
- Taurine and hypotaurine metabolism: 3, 6
- Geraniol degradation: 3, 1
- Riboflavin metabolism: 3, 2
- Chloroalkane and chloroalkene degradation: 3, 3
- Drug metabolism - cytochrome P450: 3, 2
- Butanoate metabolism: 3, 4
- D-Glutamine and D-glutamate metabolism: 3, 3
- Limonene and pinene degradation: 2, 1
- glycerol-3-phosphate to cytochrome bo oxidase electron transfer: 2, 1
- beta-Alanine metabolism: 2, 3
- Fatty Acid Degradation: 2, 3
- Steroid biosynthesis: 2, 1
- Arachidonic acid metabolism: 2, 1
- Ether lipid metabolism: 2, 1
- Polycyclic aromatic hydrocarbon degradation: 2, 1
- Lysine degradation: 2, 1
- D-Alanine metabolism: 2, 2
- Carotenoid biosynthesis: 2, 2
- Glycosphingolipid biosynthesis - ganglio series: 2, 2
- Benzoate degradation: 2, 2
- long-chain fatty acid activation: 2, 1
- Drug metabolism - other enzymes: 2, 2
- C5-Branched dibasic acid metabolism: 2, 2
- Tyrosine metabolism: 2, 4
- glycine betaine biosynthesis IV (from glycine): 2, 0
- superpathway of chorismate metabolism: 2, 0
- S-adenosyl-L-methionine cycle I: 1, 1
- superpathway of purines degradation in plants: 1, 1
- (aminomethyl)phosphonate degradation: 1, 1
- Phosphonate and phosphinate metabolism: 1, 1
- pyruvate fermentation to opines: 1, 1
- fructan biosynthesis: 1, 2
- glycerol degradation I: 1, 2
- citrate lyase activation: 1, 1
- Clavulanic acid biosynthesis: 1, 1
- Aminobenzoate degradation: 1, 1
- Synthesis and degradation of ketone bodies: 1, 1
- Lipoic acid metabolism: 1, 1
- succinoglycan biosynthesis: 1, 2
- Selenocompound metabolism: 1, 2
- Flavone and flavonol biosynthesis: 1, 1
- rubber biosynthesis: 1, 1
- Nitrogen metabolism: 1, 1
- sophoraflavanone G biosynthesis: 1, 1
- glycerol degradation V: 1, 3
- heterolactic fermentation: 1, 2
- ATP biosynthesis: 1, 5
- Lipopolysaccharide biosynthesis: 1, 1
- superpathway of methylglyoxal degradation: 1, 2
- aerobic respiration I (cytochrome c): 1, 1
- dibenzothiophene desulfurization: 1, 1
- lactose degradation II: 1, 1
- Cyanoamino acid metabolism: 1, 1
- ophiobolin F biosynthesis: 1, 3
- Metabolism of xenobiotics by cytochrome P450: 1, 2
- vicianin bioactivation: 1, 1
- L-lysine biosynthesis V: 1, 1
- superpathway of cytosolic glycolysis (plants), pyruvate dehydrogenase and TCA cycle: 1, 1
- Styrene degradation: 1, 1
- sedoheptulose bisphosphate bypass: 1, 2
- pentose phosphate pathway (oxidative branch) I: 1, 1
- 2'-deoxymugineic acid phytosiderophore biosynthesis: 1, 1
- superpathway of pentose and pentitol degradation: 1, 1
- poly(ribitol phosphate) wall teichoic acid biosynthesis I (B. subtilis): 1, 0
- L-leucine degradation I: 1, 0
- enterobacterial common antigen biosynthesis: 1, 0
- L-isoleucine degradation I: 1, 0

Biomass reaction GramPositiveBiomass auto biomass: 41.2914 ATP + 0.00793966 NAD + 0.00793966 NADP + 0.00793966 CoA + 0.00793966 FAD + 0.00793966 Pyridoxal phosphate + 0.00793966 S-Adenosyl-L-methionine + 0.261005 L-Glutamate + 0.00793966 Heme + 0.00793966 Mn2+ + 0.409331 Glycine + 0.00793966 Zn2+ + 0.267561 L-Alanine + 0.0424026 GTP + 0.323695 L-Lysine + 0.148326 L-Aspartate + 0.00793966 GSH + 0.00793966 Sulfate + 0.193398 L-Arginine + 0.0261242 CTP + 0.261005 L-Glutamine + 0.216753 L-Serine + 0.00793966 TPP + 0.00793966 Cu2+ + 0.113498 L-Methionine + 0.0282247 UTP + 0.00793966 Ca2+ + 0.0544956 L-Tryptophan + 0.176189 L-Phenylalanine + 41.257 H+ + 0.11104 L-Tyrosine + 0.056954 L-Cysteine + 0.00793966 Tetrahydrofolate + 0.00793966 Cl- + 0.34746 L-Leucine + 0.0145472 dATP + 0.00793966 Putrescine + 0.0819482 L-Histidine + 0.161028 L-Proline + 0.148326 L-Asparagine + 0.00793966 Co2+ + 0.307716 L-Valine + 0.186842 L-Threonine + 0.00793966 Calomide + 0.00793966 10-Formyltetrahydrofolate + 0.00793966 K+ + 0.00793966 Riboflavin + 0.0123273 dGTP + 0.00793966 Mg + 0.00793966 Spermidine + 0.270429 L-Isoleucine + 0.00793966 5-Methyltetrahydrofolate + 0.0123273 dCTP + 0.0145472 TTP + 0.00793966 Siroheme + 0.00180606 Bactoprenyl diphosphate + 0.00793966 Fe2+ + 0.00793966 fe3 + 0.00180606 tcam + 0.00793966 ACP + 0.00793966 2-Demethylmenaquinone 8 + 0.00793966 Menaquinone 8 + 0.00858713 phosphatidylethanolamine dioctadecanoyl + 0.00858713 Phosphatidylglycerol dioctadecanoyl + 0.00793966 Ubiquinone-8 + 0.00180606 Peptidoglycan polymer (n subunits) + 0.00180606 glycerol teichoic acid (n=45), linked, unsubstituted + 0.00180606 glycerol teichoic acid (n=45), linked, D-ala substituted + 0.00180606 glycerol teichoic acid (n=45), linked, glucose substituted + 0.00858713 Diisoheptadecanoylphosphatidylethanolamine + 0.00858713 Dianteisoheptadecanoylphosphatidylethanolamine + 0.00858713 Diisoheptadecanoylphosphatidylglycerol + 0.00858713 Dianteisoheptadecanoylphosphatidylglycerol + 0.00180606 Stearoyllipoteichoic acid (n=24), linked, unsubstituted + 0.00180606 Isoheptadecanoyllipoteichoic acid (n=24), linked, unsubstituted + 0.00180606 Anteisoheptadecanoyllipoteichoic acid (n=24), linked, unsubstituted + 0.00180606 Stearoyllipoteichoic acid (n=24), linked, glucose substituted + 0.00180606 Isoheptadecanoyllipoteichoic acid (n=24), linked, glucose substituted + 0.00180606 Anteisoheptadecanoyllipoteichoic acid (n=24), linked, glucose substituted + 0.00180606 Stearoyllipoteichoic acid (n=24), linked, N-acetyl-D-glucosamine + 0.00180606 Isoheptadecanoyllipoteichoic acid (n=24), linked, N-acetyl-D-glucosamine + 0.00180606 Anteisoheptadecanoyllipoteichoic acid (n=24), linked, N-acetyl-D-glucosamine + 0.00180606 Stearoyllipoteichoic acid (n=24), linked, D-alanine substituted + 0.00180606 Isoheptadecanoyllipoteichoic acid (n=24), linked, D-alanine substituted + 0.00180606 Anteisoheptadecanoyllipoteichoic acid (n=24), linked, D-alanine substituted + 0.00858713 Stearoylcardiolipin (B. subtilis) + 0.00858713 Isoheptadecanoylcardiolipin (B. subtilis) + 0.00858713 Anteisoheptadecanoylcardiolipin (B. subtilis) + Protein biosynthesis + DNA replication + RNA transcription => 45.354 H2O + 41.257 ADP + 41.2491 Phosphate + 0.184895 PPi + 0.00793966 Dimethylbenzimidazole + 0.00793966 Cobinamide + Biomass + 0.00793966 apo-ACP + 0.00722423 Peptidoglycan polymer (n-1 subunits)